Oxidative Phosphorylation in an organism or community that the file does not name
Subsystem of mcapsBath (ChristianLieven/memote-m-capsulatus), a genome-scale metabolic model of an organism or community that the file does not name. It holds 8 reactions and 30 genes.
The model file names no subsystems; reactions are grouped by the subsystem or pathway that their identifiers have in BiGG, VMH, KEGG or MetaCyc, so a group may be only a fragment of its pathway.

- H(+) + NADPH + thioredoxin disulfide -> NADP(+) + thioredoxin in the cytosol. Thioredoxin reductase (NADPH) (EC 1.6.4.5, 1.8.1.9), encoded by MCA1694.
- nitrate [cytosol] + Ubiquinol-8 [inner membrane] -> H2O [cytosol] + nitrite [cytosol] + Ubiquinone-8 [inner membrane]. Nitrate reductase (Ubiquinol-8), encoded by MCA0590.
- 5 H(+) + 3 NADH(2-) + nitrite -> 2 H2O + 3 NAD(+) + Ammonium in the cytosol. Nitrite Reductase (NADH) (EC 1.7.1.15, 1.7.1.4), encoded by MCA0591 or MCA0592.
- NAD(+) + NADPH -> NADH(2-) + NADP(+) in the cytosol. NAD transhydrogenase (EC 1.6.1.1, 1.6.1.2, 1.6.1.3), encoded by MCA2767 or MCA2768 or MCA1859.
- H(+) [cytosol] + NADH(2-) [cytosol] + Ubiquinone-8 [inner membrane] -> NAD(+) [cytosol] + Ubiquinol-8 [inner membrane]. type-2 nadh:quinone oxidoreductase (non-electrogenic), encoded by MCA1918.
- 4 H(+) [cytosol] + NADH(2-) [cytosol] + Ubiquinone-8 [inner membrane] -> 3 H(+) [periplasm] + NAD(+) [cytosol] + Ubiquinol-8 [inner membrane]. type-1 nadh:quinone oxidoreductase (H+-translocating) (EC 1.6.5.3), encoded by MCA1347 and MCA1348 and MCA1349 and MCA1350 and MCA1351 and MCA1352 and MCA1353 and MCA1354 and MCA1355 and MCA1356 and MCA1357 and MCA1358 and MCA1359.
- 4 ferrocytochrome c [periplasm] + 8 H(+) [cytosol] + dioxygen [cytosol] -> 4 ferricytochrome c [periplasm] + 2 H2O [cytosol] + 4 H(+) [periplasm]. cytochrome cbd terminal oxidase - Complex IV, encoded by MCA1185 and MCA1186 and MCA1187.
- 4 ferrocytochrome c [periplasm] + 8 H(+) [cytosol] + dioxygen [cytosol] -> 4 ferricytochrome c [periplasm] + 2 H2O [cytosol] + 4 H(+) [periplasm]. cytochrome aa3 terminal oxidase - Complex IV, encoded by ((MCA0879 and MCA0880) or (MCA2396 and MCA2397)) and MCA0882 and MCA0883.

Genes: MCA1694, MCA2767, MCA2768, MCA1859, MCA0590, MCA0591, MCA0592, MCA1918, MCA1185, MCA1186, MCA1187, MCA0879, MCA0880, MCA2396, MCA2397, MCA0882, MCA0883, MCA1347, MCA1348, MCA1349, MCA1350, MCA1351, MCA1352, MCA1353, MCA1354, MCA1355, MCA1356, MCA1357, MCA1358, MCA1359